Threonine and Lysine Metabolism in an organism or community that the file does not name
Subsystem of ModelinRefCondition_3mob_c (bgoli/cbmpy-dev), a genome-scale metabolic model of an organism or community that the file does not name. It holds 10 reactions.
The model file names no subsystems; reactions are grouped by the subsystem or pathway that their identifiers have in BiGG, VMH, KEGG or MetaCyc, so a group may be only a fragment of its pathway.

- ATP + L-Homoserine → ADP + H+ + O-Phospho-L-homoserine in the cytosol. homoserine kinase (EC 2.7.1.39), no gene assigned.
- H2O + O-Phospho-L-homoserine → Phosphate + L-Threonine in the cytosol. threonine synthase (EC 4.2.3.1), no gene assigned.
- H2O + N-Succinyl-LL-2,6-diaminoheptanedioate → LL-2,6-Diaminoheptanedioate + Succinate in the cytosol. succinyl-diaminopimelate desuccinylase (EC 3.5.1.18), no gene assigned.
- LL-2,6-Diaminoheptanedioate ⇌ meso-2,6-Diaminoheptanedioate in the cytosol. diaminopimelate epimerase (EC 5.1.1.7), no gene assigned.
- H+ + meso-2,6-Diaminoheptanedioate → CO2 + L-Lysine in the cytosol. diaminopimelate decarboxylase (EC 4.1.1.20), no gene assigned.
- H+ + L-Lysine → CO2 + 1,5-Diaminopentane in the cytosol. lysine decarboxylase (EC 4.1.1.18), no gene assigned.
- 2-Oxoglutarate + N-Succinyl-LL-2,6-diaminoheptanedioate ⇌ L-Glutamate + N-Succinyl-2-L-amino-6-oxoheptanedioate in the cytosol. succinyldiaminopimelate transaminase (EC 2.6.1.17), no gene assigned.
- Pyruvate + L-Aspartate 4-semialdehyde → H+ + 2 H2O + 2,3-Dihydrodipicolinate in the cytosol. dihydrodipicolinate synthase, no gene assigned.
- H+ + Nicotinamide adenine dinucleotide phosphate - reduced + 2,3-Dihydrodipicolinate → Nicotinamide adenine dinucleotide phosphate + 2,3,4,5-Tetrahydrodipicolinate in the cytosol. dihydrodipicolinate reductase (NADPH) (EC 1.3.1.26), no gene assigned.
- H2O + 2,3,4,5-Tetrahydrodipicolinate + Succinyl-CoA → Coenzyme A + N-Succinyl-2-L-amino-6-oxoheptanedioate in the cytosol. tetrahydrodipicolinate succinylase (EC 2.3.1.117), no gene assigned.